Galactose metabolism in Enterococcus cecorum SA3
Subsystem of EMBL GEMs Enterococcus cecorum SA3, a genome-scale metabolic model of Enterococcus cecorum SA3. It holds 6 reactions and 5 genes.
The model file names no subsystems; reactions are grouped by the subsystem or pathway that their identifiers have in BiGG, VMH, KEGG or MetaCyc, so a group may be only a fragment of its pathway.

1. 6-phospho-beta-galactosidase (6PGALSZ)
   H2O + Lactose-6-phosphate → D-Glucose + D-Galactose 6-phosphate  (cytosol)
   Genes: lacG

2. Galactose-6-phosphate isomerase (GAL6PI)
   D-Galactose 6-phosphate ⇌ D-Tagatose 6-phosphate  (cytosol)
   Genes: lacB and WP_060470842.1

3. Galactose 1 phosphate uridylyltransferase (GALT), EC 2.7.7.64
   Alpha-D-Galactose 1-phosphate + H+ + UTP ⇌ Diphosphate + UDPgalactose  (cytosol)
   Genes: WP_060470893.1

4. Raffinose galactohydrolase (RAFGH), EC 3.2.1.22
   H2O + Raffinose → D-Galactose + Sucrose  (cytosol)
   Genes: WP_060470301.1

5. Beta-glucuronidase (tryptophanyl) (GLCAASE3)
   H2O + Tryptophanyl-beta-D-glucuronide → D-Glucuronate + H+ + L-Tryptophan  (cytosol)

6. Glucuronosyltransferase (tryptophanyl) (GLCURT)
   L-Tryptophan + UDP-D-glucuronate ⇌ UDP + Tryptophanyl-beta-D-glucuronide  (cytosol)

Genes: lacG, lacB, WP_060470842.1, WP_060470893.1, WP_060470301.1